AGORA 1.03 Dyadobacter beijingensis DSM 21582: Reactions with no subsystem
Organism: Dyadobacter beijingensis DSM 21582
10 reactions and 39 genes.

- ADP [cytosol] + 4 H+ [extracellular space] + phosphate [cytosol] → ATP [cytosol] + H2O [cytosol] + 3 H+ [cytosol]. ATP synthase (four protons for one ATP), encoded by 1121482.3.peg.2103 and 1121482.3.peg.2104 and 1121482.3.peg.2515 and 1121482.3.peg.2516 and 1121482.3.peg.2517 and 1121482.3.peg.2518 and 1121482.3.peg.4747 and 1121482.3.peg.4748.
- 2 H+ [cytosol] + 0.5 O2 [cytosol] + Ubiquinol-8 [cytosol] → H2O [cytosol] + 2 H+ [extracellular space] + Ubiquinone-8 [cytosol]. cytochrome oxidase bd (ubiquinol-8: 2 protons), encoded by 1121482.3.peg.4599 and 1121482.3.peg.4600.
- H+ + NADH + Ubiquinone-8 → NAD+ + Ubiquinol-8 in the cytosol. NADH dehydrogenase (ubiquinone-8 ), encoded by g.29596.CDS.4741 or g.29596.CDS.892.
- 4.5 H+ [cytosol] + NADH [cytosol] + Ubiquinone-8 [cytosol] → 3.5 H+ [extracellular space] + NAD+ [cytosol] + Ubiquinol-8 [cytosol]. NADH dehydrogenase (ubiquinone-8 & 3.5 protons) (EC 1.6.5.3), encoded by g.29596.CDS.1282 and (g.29596.CDS.6159 or g.29596.CDS.1760) and (g.29596.CDS.1194 or g.29596.CDS.4308) and g.29596.CDS.1427 and (g.29596.CDS.1379 or g.29596.CDS.1199) and (g.29596.CDS.1050 or g.29596.CDS.4379) and (g.29596.CDS.1983 or g.29596.CDS.14) and g.29596.CDS.1091 and (g.29596.CDS.1873 or g.29596.CDS.869) and (g.29596.CDS.1160 or g.29596.CDS.1116) and (g.29596.CDS.1393 or g.29596.CDS.5) and (g.29596.CDS.1067 or g.29596.CDS.6035) and (g.29596.CDS.1077 or g.29596.CDS.6115) and (g.29596.CDS.5164 or g.29596.CDS.6086).
- 2-Demethylmenaquinone 8 + H+ + NADH → 2-Demethylmenaquinol 8 + NAD+ in the cytosol. NADH dehydrogenase (demethylmenaquinone-8 & 0 protons), encoded by g.29596.CDS.892 or g.29596.CDS.4741.
- 5 H+ + 3 NADH + Nitrite → 2 H2O + 3 NAD+ + Ammonium in the cytosol. nitrite Reductase (NADH) (EC 1.7.1.15, 1.7.1.4), encoded by 1121482.3.peg.1245 and 1121482.3.peg.1247.
- 5 H+ + 3 NADPH + Nitrite → 2 H2O + 3 NADP+ + Ammonium in the cytosol. Nitrite reductase (NADP) (EC 1.7.1.4), encoded by 1121482.3.peg.1245 and 1121482.3.peg.1247.
- 2 H+ [cytosol] + Menaquinol 8 [cytosol] + 0.5 O2 [cytosol] → H2O [cytosol] + 2 H+ [extracellular space] + Menaquinone 8 [cytosol]. cytochrome oxidase bd (menaquinol-8: 2 protons), encoded by 1121482.3.peg.4599 and 1121482.3.peg.4600.
- H+ + Menaquinone 8 + NADH → Menaquinol 8 + NAD+ in the cytosol. NADH dehydrogenase (menaquinone-8 & 0 protons), encoded by g.29596.CDS.4741 or g.29596.CDS.892.
- 0.0030965 10-Formyltetrahydrofolate + 0.0030965 2-Demethylmenaquinone 8 + 0.0030965 5-Methyltetrahydrofolate + 0.0030965 acyl carrier protein + 0.025011 Peptidoglycan polymer (n subunits) + 0.0030965 Adenosylcobalamin + 0.42793 L-alanine + 0.0030965 S-Adenosyl-L-methionine + 0.2467 L-argininium(1+) + 0.20083 L-asparagine + 0.20083 L-aspartate(1-) + 40.1102 ATP + 0.0030965 calcium(2+) + 0.0030965 Chloride + 0.010648 cardiolipin (tetraoctadecanoyl, n-C18:0) + 0.010648 cardiolipin (14-methyl-hexadecanoyl, anteiso-C17) + 0.010648 cardiolipin (15-methyl-hexadecanoyl, iso-C17) + 0.0030965 CoA + 0.0030965 Co2+ + 0.025011 core oligosaccharide lipid A + 0.084104 CTP + 0.0030965 Cu2+ + 0.076146 L-cysteine + 0.015352 dATP + 0.016688 dCTP + 0.016688 dGTP + DNA replication + 0.015352 dTTP + 0.0030965 FAD + 0.0030965 Fe2+ + 0.0030965 Fe3+ + 0.21909 L-glutamine + 0.21909 L-glutamate(1-) + 0.50987 Glycine + 0.0030965 Reduced glutathione + 0.13541 GTP + 35.5403 H2O + 0.079264 L-histidine + 0.2418 L-isoleucine + 0.0030965 potassium + 0.37539 L-leucine + 0.28544 L-lysinium(1+) + 0.1278 L-methionine + 0.0030965 magnesium + 0.0030965 Mn2+ + 0.0030965 Menaquinone 8 + 0.0030965 NAD+ + 0.0030965 NADP+ + 0.010648 phosphatidylethanolamine (dioctadecanoyl, n-C18:0) + 0.010648 Phosphatidylethanolamine (14-methyl-hexadecanoyl, anteiso-C17) + 0.010648 Phosphatidylethanolamine (15-methyl-hexadecanoyl, iso-C17) + 0.010648 Phosphatidylglycerol (dioctadecanoyl, n-C18:0) + 0.010648 Phosphatidylglycerol (14-methyl-hexadecanoyl, anteiso-C17) + 0.010648 Phosphatidylglycerol (15-methyl-hexadecanoyl, iso-C17) + 0.15452 L-phenylalanine + 0.0030965 Protoheme + 0.18435 L-proline + Protein biosynthesis + 0.0030965 Putrescine + 0.0030965 Pyridoxal 5-phosphate + 0.0030965 Ubiquinone-8 + 0.0030965 Riboflavin + RNA transcription + 0.17946 L-serine + 0.0030965 Siroheme + 0.0030965 sulfate + 0.0030965 Spermidine + 0.0030965 5,6,7,8-Tetrahydrofolate + 0.0030965 Thiamine diphosphate + 0.21107 L-threonine + 0.047202 L-tryptophan + 0.12068 L-tyrosine + 0.025011 Undecaprenyl diphosphate + 0.090832 UTP + 0.35223 L-valine + 0.0030965 Zinc → 0.025011 Peptidoglycan polymer (n-1 subunits) + 40 ADP + 0.0030965 apoprotein + Produced biomass + 0.0030965 Cobinamide + 0.0030965 5,6-Dimethylbenzimidazole + 40 H+ + 39.9969 phosphate + 0.4846 Diphosphate in the cytosol. biomass367, no gene assigned.